One subsystem of Nitrosomonas_europaea_ATCC_19718_SEED_model (chaplenf/microBiome-v3.4), a genome-scale metabolic model of Nitrosomonas europaea ATCC 19718: 92 reactions and 54 genes.
The model file names no subsystems; reactions are grouped by the subsystem or pathway that their identifiers have in BiGG, VMH, KEGG or MetaCyc, so a group may be only a fragment of its pathway.

- H+ [periplasm] + Hydroxylamine [periplasm] ⇌ H+ [cytosol] + Hydroxylamine [cytosol]. Hydroxylamine transport in via proton symport, no gene assigned. Closed in the default model.
- Phosphoenolpyruvate [cytosol] + Sorbitol [periplasm] ⇌ Pyruvate [cytosol] + Sorbitol 6-phosphate [cytosol]. D-sorbitol transport via PEP:Pyr PTS, encoded by peg.2088.
- Phosphoenolpyruvate [cytosol] + TRHL [periplasm] ⇌ Pyruvate [cytosol] + Trehalose 6-phosphate [cytosol]. trehalose transport via PEP:Pyr PTS (EC 2.7.1.69), encoded by peg.2088.
- Phosphoenolpyruvate [cytosol] + D-Fructose [periplasm] ⇌ Pyruvate [cytosol] + D-fructose-1-phosphate [cytosol]. D-fructose transport via PEP:Pyr PTS, encoded by peg.2088.
- Phosphoenolpyruvate [cytosol] + Sucrose [periplasm] ⇌ Pyruvate [cytosol] + 6-Phosphosucrose [cytosol]. sucrose transport via PEP:Pyr PTS, encoded by peg.2088.
- Phosphoenolpyruvate [cytosol] + D-Mannitol [periplasm] ⇌ Pyruvate [cytosol] + D-mannitol-1-phosphate [cytosol]. mannitol transport via PEP:Pyr PTS, encoded by peg.2088.
- Phosphoenolpyruvate [cytosol] + N-Acetyl-D-mannosamine [periplasm] ⇌ Pyruvate [cytosol] + N-Acetylmannosamine 6-phosphate [cytosol]. N-acetyl-D-mannosamine transport via PTS, encoded by peg.2088.
- Phosphoenolpyruvate [cytosol] + GLUM [periplasm] ⇌ Pyruvate [cytosol] + D-Glucosamine phosphate [cytosol]. D-glucosamine transport via PEP:Pyr PTS, encoded by peg.2088.
- Phosphoenolpyruvate [cytosol] + D-Fructose [periplasm] ⇌ Pyruvate [cytosol] + D-fructose-6-phosphate [cytosol]. Fructose transport via PEP:Pyr PTS (f6p generating), encoded by peg.2088.
- Phosphoenolpyruvate [cytosol] + D-Mannose [periplasm] ⇌ Pyruvate [cytosol] + D-mannose-6-phosphate [cytosol]. D-mannose transport via PEP:Pyr PTS, encoded by peg.2088.
- Phosphoenolpyruvate [cytosol] + Maltose [periplasm] ⇌ Pyruvate [cytosol] + maltose-6-phosphate [cytosol]. maltose transport via PEP:Pyr PTS, encoded by peg.2088.
- Phosphoenolpyruvate [cytosol] + N-Acetyl-D-glucosamine [periplasm] ⇌ Pyruvate [cytosol] + N-Acetyl-D-glucosamine 6-phosphate [cytosol]. N-Acetyl-D-glucosamine transport via PEP:Pyr PTS, encoded by peg.2088.
- Phosphoenolpyruvate [cytosol] + Dulcose [periplasm] ⇌ Pyruvate [cytosol] + Galactitol 1-phosphate [cytosol]. Galactitol transport via PEP:Pyr PTS, encoded by peg.2088.
- Pyruvate [periplasm] ⇌ Pyruvate [cytosol]. Pyruvate Transport, no gene assigned.
- H2O [cytosol] + ATP [cytosol] + Mn2+ [periplasm] → ADP [cytosol] + Phosphate [cytosol] + Mn2+ [cytosol] + H+ [cytosol]. Manganese-ABC transport (EC 3.6.3.35, 3.A.1.15.-, 7.2.2.c), no gene assigned.
- H2O [cytosol] + ATP [cytosol] + Zn2+ [periplasm] → ADP [cytosol] + Phosphate [cytosol] + Zn2+ [cytosol] + H+ [cytosol]. Zinc-ABC transport (EC 3.A.1.15.-, 7.2.2.s), no gene assigned.
- H2O [cytosol] + ATP [cytosol] + Co2+ [periplasm] → ADP [cytosol] + Phosphate [cytosol] + H+ [cytosol] + Co2+ [cytosol]. Cobalt-ABC transport, no gene assigned.
- H+ [periplasm] + Thiamin [periplasm] → H+ [cytosol] + Thiamin [cytosol]. Thiamine transport in via proton symport, no gene assigned.
- H2O [cytosol] + ATP [cytosol] + Fe2+ [periplasm] → ADP [cytosol] + Phosphate [cytosol] + H+ [cytosol] + Fe2+ [cytosol]. iron (II) transport via ABC system, no gene assigned.
- H2O [cytosol] + ATP [cytosol] + fe3 [periplasm] → ADP [cytosol] + Phosphate [cytosol] + H+ [cytosol] + fe3 [cytosol]. Fe3+-ABC transport (EC 3.6.3.30, 7.2.2.e), no gene assigned.
- H2O [cytosol] + ATP [cytosol] + Mg_Mg [periplasm] → ADP [cytosol] + Phosphate [cytosol] + H+ [cytosol] + Mg_Mg [cytosol]. magnesium transport via ABC system (EC 3.6.3.2, 7.2.2.m), no gene assigned.
- Cl- [periplasm] ⇌ Cl- [cytosol]. chlorideion transport out via diffusion, no gene assigned.
- Sulfate [periplasm] + H+ [periplasm] → Sulfate [cytosol] + H+ [cytosol]. sulfate transport in via proton symport (EC 2.A.53.-.-), no gene assigned.
- O2 [periplasm] ⇌ O2 [cytosol]. O2 transport via diffusion, no gene assigned.
- CO2 [periplasm] ⇌ CO2 [cytosol]. CO2 transport via diffusion, no gene assigned.
- H2O [cytosol] ⇌ H2O [periplasm]. H2Ot5, no gene assigned.
- H2O [cytosol] + ATP [cytosol] + Ala-Gln [periplasm] → ADP [cytosol] + Phosphate [cytosol] + H+ [cytosol] + Ala-Gln [cytosol]. Dipeptide transport via ABC system (ala-gln) (EC 3.6.3.23, 3.A.1.5.-), encoded by peg.2370.
- H2O [cytosol] + ATP [cytosol] + Cd2+ [cytosol] → ADP [cytosol] + Phosphate [cytosol] + H+ [cytosol] + Cd2+ [periplasm]. cadmium transport out via ABC system (EC 3.6.3.3, 3.6.3.46, 3.A.3.-.-), encoded by peg.1170 or peg.991.
- H2O [cytosol] + ATP [cytosol] + gly-asn-L [periplasm] → ADP [cytosol] + Phosphate [cytosol] + H+ [cytosol] + gly-asn-L [cytosol]. Dipeptide transport via ABC system (gly-asn) (EC 3.A.1.5.-), encoded by peg.2370.
- H2O [cytosol] + ATP [cytosol] + L-Methionine [periplasm] → ADP [cytosol] + Phosphate [cytosol] + L-Methionine [cytosol] + H+ [cytosol]. L-Methionine ABC transport (EC 3.6.3.22), encoded by peg.2278.
- H2O [cytosol] + ATP [cytosol] + gly-pro-L [periplasm] → ADP [cytosol] + Phosphate [cytosol] + H+ [cytosol] + gly-pro-L [cytosol]. Dipeptide transport via ABC system (gly-pro-L) (EC 3.A.1.5.-), encoded by peg.2370.
- H2O [cytosol] + ATP [cytosol] + Gly-Gln [periplasm] → ADP [cytosol] + Phosphate [cytosol] + H+ [cytosol] + Gly-Gln [cytosol]. Dipeptide transport via ABC system (gly-gln) (EC 3.6.3.23, 3.A.1.5.-), encoded by peg.2370.
- H2O [cytosol] + ATP [cytosol] + ala-L-glu-L [periplasm] → ADP [cytosol] + Phosphate [cytosol] + H+ [cytosol] + ala-L-glu-L [cytosol]. Dipeptide transport via ABC system (ala-glu) (EC 3.A.1.5.-), encoded by peg.2370.
- H2O [cytosol] + ATP [cytosol] + D-Methionine [periplasm] → ADP [cytosol] + Phosphate [cytosol] + H+ [cytosol] + D-Methionine [cytosol]. D-Methionine-ABC transport (EC 7.4.2.j), encoded by peg.2278.
- K+ [periplasm] ⇌ K+ [cytosol]. Potassium uptake (EC 1.A.1.-.-), encoded by peg.1864.
- H2O [cytosol] + ATP [cytosol] + ala-L-Thr-L [periplasm] → ADP [cytosol] + Phosphate [cytosol] + H+ [cytosol] + ala-L-Thr-L [cytosol]. Dipeptide transport via ABC system (ala-thr) (EC 3.A.1.5.-), encoded by peg.2370.
- H2O [cytosol] + ATP [cytosol] + Putrescine [periplasm] → ADP [cytosol] + Phosphate [cytosol] + H+ [cytosol] + Putrescine [cytosol]. Putrescine-ABC transport (EC 3.6.3.31), encoded by peg.1791 and peg.1792 and peg.1793 and peg.1794.
- Urea [periplasm] ⇌ Urea [cytosol]. Urea transport via facilitate diffusion, encoded by peg.1027.
- H2O [cytosol] + ATP [cytosol] + Gly-Phe [periplasm] → ADP [cytosol] + Phosphate [cytosol] + Gly-Phe [cytosol]. Gly-Phe ABC transporters (EC 3.A.1.5.-), encoded by peg.2370.
- H2O [cytosol] + ATP [cytosol] + Cys-Gly [periplasm] → ADP [cytosol] + Phosphate [cytosol] + H+ [cytosol] + Cys-Gly [cytosol]. Dipeptide transport via ABC system (cgly) (EC 3.6.3.23, 3.A.1.5.-), encoded by peg.2370.
- H+ [periplasm] + K+ [cytosol] ⇌ H+ [cytosol] + K+ [periplasm]. potassium transport out via proton antiport (EC 2.A.37.-.-), encoded by peg.1757 and peg.1758. Closed in the default model.
- H2O [cytosol] + ATP [cytosol] + ala-L-asp-L [periplasm] → ADP [cytosol] + Phosphate [cytosol] + H+ [cytosol] + ala-L-asp-L [cytosol]. Dipeptide transport via ABC system (ala-asp) (EC 3.6.3.23, 3.A.1.5.-), encoded by peg.2370.
- H2O [cytosol] + ATP [cytosol] + Pb [cytosol] → ADP [cytosol] + Phosphate [cytosol] + H+ [cytosol] + Pb [periplasm]. Lead (Pb+2) ABC transporter, encoded by peg.1170 or peg.991.
- H2O [cytosol] + ATP [cytosol] + Gly-Leu [periplasm] → ADP [cytosol] + Phosphate [cytosol] + Gly-Leu [cytosol]. Gly-Leu ABC transporters (EC 3.A.1.5.-), encoded by peg.2370.
- H2O [cytosol] + ATP [cytosol] + Spermidine [periplasm] → ADP [cytosol] + Phosphate [cytosol] + H+ [cytosol] + Spermidine [cytosol]. Spermidine-ABC transport (EC 3.6.3.31), encoded by peg.1791 and peg.1792 and peg.1793 and peg.1794.
- H2O [cytosol] + ATP [cytosol] + gly-glu-L [periplasm] → ADP [cytosol] + Phosphate [cytosol] + H+ [cytosol] + gly-glu-L [cytosol]. Dipeptide transport via ABC system (gly-glu), encoded by peg.2370.
- H2O [cytosol] + ATP [cytosol] + Ala-His [periplasm] → ADP [cytosol] + Phosphate [cytosol] + H+ [cytosol] + Ala-His [cytosol]. Dipeptide transport via ABC system (ala-his) (EC 3.6.3.23, 3.A.1.5.-), encoded by peg.2370.
- H2O [cytosol] + ATP [cytosol] + Sulfate [periplasm] → ADP [cytosol] + Phosphate [cytosol] + Sulfate [cytosol] + H+ [cytosol]. Sulfate-ABC transport (EC 3.6.3.25), encoded by peg.559 and peg.560 and peg.561.
- H2O [cytosol] + ATP [cytosol] + Gly-Tyr [periplasm] → ADP [cytosol] + Phosphate [cytosol] + Gly-Tyr [cytosol]. Gly-Try ABC transporters (EC 3.A.1.5.-), encoded by peg.2370.
- H2O [cytosol] + ATP [cytosol] + Gly-Met [periplasm] → ADP [cytosol] + Phosphate [cytosol] + H+ [cytosol] + Gly-Met [cytosol]. Dipeptide transport via ABC system (gly-met) (EC 3.6.3.23, 3.A.1.5.-), encoded by peg.2370.
- H2O [cytosol] + ATP [cytosol] + H2S2O3 [periplasm] → ADP [cytosol] + Phosphate [cytosol] + H+ [cytosol] + H2S2O3 [cytosol]. Thiosulfate-ABC transport (EC 3.6.3.25, 7.3.2.d), encoded by peg.559.
- H2O [cytosol] + ATP [cytosol] + Phosphate [periplasm] → ADP [cytosol] + 2 Phosphate [cytosol] + H+ [cytosol]. Orthophosphate-ABC transport (EC 3.6.3.27, 3.A.1.7.-, 7.3.2.1), encoded by peg.515 and peg.971 and peg.973 and peg.972.
- 0.5 O2 [cytosol] + 2.5 H+ [cytosol] + Ubiquinol-8 [cytosol] → H2O [cytosol] + 2.5 H+ [periplasm] + Ubiquinone-8 [cytosol]. cytochrome oxidase bo3 (ubiquinol-8: 2.5 protons), encoded by peg.1014 or (peg.782 and peg.783).
- H2O [cytosol] + ATP [cytosol] + Cbl [periplasm] → ADP [cytosol] + Phosphate [cytosol] + H+ [cytosol] + Cbl [cytosol]. Cob(1)alamin transport via ABC system (EC 3.6.3.33), encoded by peg.307 or peg.616.
- H2O [cytosol] + ATP [cytosol] + L-alanylglycine [periplasm] → ADP [cytosol] + Phosphate [cytosol] + H+ [cytosol] + L-alanylglycine [cytosol]. Dipeptide transport via ABC system (ala-gly) (EC 3.6.3.23, 3.A.1.5.-), encoded by peg.2370.
- H2O [cytosol] + ATP [cytosol] + L-methionine R-oxide [periplasm] → ADP [cytosol] + Phosphate [cytosol] + H+ [cytosol] + L-methionine R-oxide [cytosol]. L-methionine R-oxide transport via ABC system, encoded by peg.2278.
- H2O [cytosol] + ATP [cytosol] + Gly-Cys [periplasm] → ADP [cytosol] + Phosphate [cytosol] + Gly-Cys [cytosol]. Gly-Cys ABC transporters (EC 3.A.1.5.-), encoded by peg.2370.
- H2O [cytosol] + ATP [cytosol] + Hg2+ [cytosol] → ADP [cytosol] + Phosphate [cytosol] + H+ [cytosol] + Hg2+ [periplasm]. Mercury (Hg+2) ABC transporter, encoded by peg.1170 or peg.991.
- H2O [cytosol] + ATP [cytosol] + Ala-Leu [periplasm] → ADP [cytosol] + Phosphate [cytosol] + H+ [cytosol] + Ala-Leu [cytosol]. Dipeptide transport via ABC system (ala-leu) (EC 3.6.3.23, 3.A.1.5.-), encoded by peg.2370.
- H2O [cytosol] + ATP [cytosol] + gly-asp-L [periplasm] → ADP [cytosol] + Phosphate [cytosol] + H+ [cytosol] + gly-asp-L [cytosol]. Dipeptide transport via ABC system (gly-asp) (EC 3.6.3.23), encoded by peg.2370.
- H2O [cytosol] + ATP [cytosol] + met-L-ala-L [periplasm] → ADP [cytosol] + Phosphate [cytosol] + H+ [cytosol] + met-L-ala-L [cytosol]. Dipeptide transport via ABC system (met-ala) (EC 3.A.1.5.-), encoded by peg.2370.
- L-Glutamate [periplasm] + H+ [periplasm] ⇌ L-Glutamate [cytosol] + H+ [cytosol]. GLUt2, encoded by peg.2044.
- H2O [cytosol] + ATP [cytosol] + L-Methionine S-oxide [periplasm] → ADP [cytosol] + Phosphate [cytosol] + H+ [cytosol] + L-Methionine S-oxide [cytosol]. L-methionine S-oxide transport via ABC system, encoded by peg.2278.
- H2O [cytosol] + H2CO3 [periplasm] + ATP [cytosol] → Phosphate [cytosol] + ADP [cytosol] + H2CO3 [cytosol]. ABC H2CO3 Transporter, no gene assigned.
- Acetate [periplasm] + H+ [periplasm] ⇌ H+ [cytosol] + Acetate [cytosol]. Acetate Symport Transport (EC 2.A.1.13.-), no gene assigned.
- 6 H+ [periplasm] + 2 Cytochrome c2+ [cytosol] + Ubiquinone-8 [cytosol] ⇌ 4 H+ [cytosol] + 2 Cytochrome c3+ [cytosol] + Ubiquinol-8 [cytosol]. ubiquinol---cytochrome-c reductase (modified) (EC 1.10.2.2), encoded by peg.782 and peg.783 and peg.784. Closed in the default model.
- NADH [cytosol] + 4 H+ [cytosol] + Ubiquinone-8 [cytosol] ⇌ NADH_C21H27N7O14P2 [cytosol] + 4 H+ [periplasm] + Ubiquinol-8 [cytosol]. NADH dehydrogenase (ubiquinone-8  3.5 protons) (Modified) (EC 1.6.5.3), encoded by peg.2117 and peg.1693 and peg.1694 and peg.1695 and peg.1696 and peg.1697 and peg.1698 and peg.1699 and peg.1700 and peg.1701 and peg.1702 and peg.1703 and peg.1704 and peg.1705 and peg.1706.
- NADH [cytosol] + NADP [cytosol] + H+ [periplasm] ⇌ NADH_C21H27N7O14P2 [cytosol] + NADPH [cytosol] + H+ [cytosol]. NAD(P) transhydrogenase (EC 1.6.1.1), encoded by peg.832 and peg.833 and peg.834.
- H+ [periplasm] → H+ [cytosol]. Proton_Maintenance, no gene assigned. Closed in the default model.
- Formate [cytosol] + H+ [cytosol] ⇌ Formate [periplasm] + H+ [periplasm]. formate transport via proton symport, encoded by peg.658.
- Biomass [cytosol] ⇌ Biomass [periplasm]. Biomass Flux, no gene assigned.
- NH3 [periplasm] ⇌ NH3 [cytosol]. NH3 transporter, encoded by peg.496.
- H2O2 [cytosol] ⇌ H2O2 [periplasm]. H2O2_Diffusion, no gene assigned.
- H2O [cytosol] + ATP [cytosol] + 2 Ca2+ [cytosol] → ADP [cytosol] + Phosphate [cytosol] + 2 Ca2+ [periplasm] + H+ [periplasm]. Ca ATPase, no gene assigned. Closed in the default model.
- H2O [cytosol] + ATP [cytosol] + Ca2+ [periplasm] → ADP [cytosol] + Phosphate [cytosol] + Ca2+ [cytosol] + H+ [cytosol]. calcium transport via ABC system (EC 3.6.3.-), no gene assigned.
- H+ [periplasm] + Nitrite [periplasm] ⇌ H+ [cytosol] + Nitrite [cytosol]. nitrite transport in via proton symport, encoded by peg.658.
- O2 [cytosol] + 4 H+ [cytosol] + 4 dinitrogen [periplasm] → 2 H2O [cytosol] + 4 dinitrogen [periplasm]. Ferrocytochrome-c:oxygen oxidoreductase (EC 1.9.3.1), encoded by peg.985 or (peg.988 and peg.989).
- 2 dinitrogen [periplasm] + Cytochrome c2+ [cytosol] → 2 dinitrogen [periplasm] + Cytochrome c3+ [cytosol]. Cytochrome Exchange2, no gene assigned.
- Cytochrome c3+ [cytosol] + Hydroxylamine [periplasm] → Cytochrome c2+ [cytosol] + Nitroxyl [cytosol] + 2 H+ [periplasm]. Hydroxylamine:oxygen oxidoreductase (EC 1.7.3.4), encoded by peg.934 and peg.1953 and peg.2235 and peg.1073.
- Cytochrome c2+ [cytosol] + Ubiquinone-8 [cytosol] + 2 H+ [periplasm] → Ubiquinol-8 [cytosol] + Cytochrome c3+ [cytosol]. cytochrome-reductase (ubiquinol: 2 protons), no gene assigned.
- 0.5 Cytochrome c3+ [cytosol] + Hydroxylamine [periplasm] → 0.5 Cytochrome c2+ [cytosol] + Hydroxylamine [cytosol] + H+ [periplasm]. Hydroxylamine:oxygen oxidoreductase (EC 1.7.3.4), encoded by peg.934 and peg.1953 and peg.2235 and peg.1073.
- 2 Hydroxylamine [cytosol] → N2 [periplasm] + 2 H2O [periplasm]. Hydroxylamine:oxygen oxidoreductase (EC 1.7.3.4), encoded by peg.934 and peg.1953 and peg.2235 and peg.1073.
- 0.5 Cytochrome c3+ [cytosol] + Nitroxyl [cytosol] → 0.5 Cytochrome c2+ [cytosol] + NO [cytosol] + H+ [periplasm]. Hydroxylamine:oxygen oxidoreductase (EC 1.7.3.4), encoded by peg.934 and peg.1953 and peg.2235 and peg.1073.
- 0.5 Cytochrome c3+ [cytosol] + H2O [periplasm] + NO [cytosol] → 0.5 Cytochrome c2+ [cytosol] + Nitrite [periplasm] + 2 H+ [periplasm]. Hydroxylamine:oxygen oxidoreductase (EC 1.7.3.4), encoded by peg.934 and peg.1953 and peg.2235 and peg.1073.
- 2 Cytochrome c2+ [cytosol] + Nitrite [periplasm] + 3 H+ [periplasm] → 2 Cytochrome c3+ [cytosol] + 1.5 H2O [periplasm] + 0.5 Nitrous oxide [periplasm]. CoDenitrification1, no gene assigned. Closed in the default model.
- NO [cytosol] → NO [periplasm]. NOx Channeling, no gene assigned.
- NH3 [periplasm] + NO [periplasm] + 3 Cytochrome c2+ [cytosol] + 3 H+ [periplasm] → 3 Cytochrome c3+ [cytosol] + Hydrazine [periplasm] + H2O [periplasm]. hydrazine hydrolase (EC 1.7.99.8, 3.-.-.-), no gene assigned. Closed in the default model.
- 2 Nitroxyl [cytosol] → Nitrous oxide [periplasm] + H2O [periplasm]. Hydroxylamine:oxygen oxidoreductase (EC 1.7.3.4), encoded by peg.934 and peg.1953 and peg.2235 and peg.1073.
- 0.5 O2 [cytosol] + 4 H+ [cytosol] + 2 dinitrogen [periplasm] → H2O [cytosol] + 2 H+ [periplasm] + 2 dinitrogen [periplasm]. cytochrome-c oxidase (H+/e- = 2)(Modified) (EC 1.9.3.1), encoded by peg.985 and peg.988 and peg.989.
- 4 H+ [periplasm] + 2 H+ [cytosol] + 2 dinitrogen [periplasm] + Ubiquinone-8 [cytosol] ⇌ 4 H+ [cytosol] + 2 dinitrogen [periplasm] + Ubiquinol-8 [cytosol]. ubiquinol---cytochrome-c reductase (modified) (EC 1.10.2.2), no gene assigned.
- H2O [cytosol] + ATP [cytosol] + Cu2+ [cytosol] → ADP [cytosol] + Phosphate [cytosol] + Cu2+ [periplasm] + H+ [cytosol]. Copper export via ATPase (EC 3.6.3.-, 3.6.3.4, 3.A.3.-.-), encoded by peg.1170 or peg.991. Closed in the default model.
- H2O [cytosol] + ATP [cytosol] + Cu2+ [periplasm] → ADP [cytosol] + Phosphate [cytosol] + Cu2+ [cytosol] + H+ [cytosol]. Copper transport via ABC system, encoded by peg.1170 or peg.991.

Subsystem: Transport